Methylacidiphylum fumariolicum Pic - GEMv1.0.2 (cristalzucsd/Methylacidiphilum_fumariolicum): Cofactor and Prosthetic Group Metabolism
Organism: an organism or community that the file does not name
4 reactions and 2 genes.
The model file names no subsystems; reactions are grouped by the subsystem or pathway that their identifiers have in BiGG, VMH, KEGG or MetaCyc, so a group may be only a fragment of its pathway.

- a malonyl-[acp] + S-adenosyl-L-methionine -> S-adenosyl-L-homocysteine + a malonyl-[acp] methyl ester in the cytosol. Malonyl-coa methylation (EC 2.1.1.197), no gene assigned.
- a malonyl-[acp] + a malonyl-[acp] methyl ester + H+ -> a soluble [acyl-carrier protein] + CO2 + a 3-oxoglutaryl-[acp] methyl ester in the cytosol. Malonyl-ACP methyl ester C-acyltransferase decarboxylating (EC 2.3.1.179, 2.3.1.41), encoded by fabF.
- NADPH + H+ + a 3-oxoglutaryl-[acp] methyl ester -> NADP+ + a (3R)-3-hydroxyglutaryl-[acp] methyl ester in the cytosol. 3-Ketoglutaryl-ACP methyl ester reduction (EC 1.1.1.100), encoded by KZZ20_RS06370.
- NADPH + H+ + a 3-oxopimeloyl-[acp] methyl ester -> NADP+ + a (3R)-3-hydroxypimeloyl-[acp] methyl ester in the cytosol. 3-Ketopimeloyl-ACP methyl ester reductase (EC 1.1.1.100), encoded by KZZ20_RS06370.

Genes: fabF, KZZ20_RS06370